L-glutamine biosynthesis III in an organism or community that the file does not name
Subsystem of C_beijerinckii_791 (DriesClose/Validation-PaRMMoSaHN), a genome-scale metabolic model of an organism or community that the file does not name. It holds 19 reactions and 6 genes.

1. ATP:pyruvate,phosphate phosphotransferase, EC 2.7.9.1
   Phosphate + Pyruvate + ATP → PPi + 2 H+ + AMP + Phosphoenolpyruvate  (cytosol)
   Genes: HFBJIN_04710
   KEGG R00206; MetaNetX MNXR103107

2. phosphate:oxaloacetate carboxy-lyase (adding phosphate;phosphoenolpyruvate-forming), EC 4.1.1.31
   H2O + CO2 + Phosphoenolpyruvate → Phosphate + H+ + Oxaloacetate  (cytosol)
   KEGG R00345; MetaNetX MNXR103096

3. acetyl-CoA:oxaloacetate C-acetyltransferase (thioester-hydrolysing), EC 2.3.3.3, 2.3.3.16, 2.3.3.1, 4.1.3.7
   H2O + Acetyl-CoA + Oxaloacetate → H+ + CoA + Citrate  (cytosol)
   Genes: HFBJIN_00390
   KEGG R00351; MetaNetX MNXR96920

4. citrate hydroxymutase, EC 4.2.1.3, 4.2.1.4
   Citrate ⇌ Isocitrate  (cytosol)
   Genes: HFBJIN_00395
   KEGG R01324; MetaNetX MNXR95384

5. Isocitrate:NADP+ oxidoreductase (decarboxylating), EC 1.1.1.42
   NADP + Isocitrate → CO2 + 2-Oxoglutarate + NADPH  (cytosol)
   Genes: HFBJIN_21360
   KEGG R00267; MetaNetX MNXR100781

6. L-Glutamate:ferredoxin oxidoreductase (transaminating), EC 1.4.7.1
   2 H+ + 2-Oxoglutarate + L-Glutamine + 2 Reducedferredoxin → 2 L-Glutamate + 2 Oxidizedferredoxin  (cytosol)
   Genes: HFBJIN_21385

7. Isocitrate:NAD+ oxidoreductase (decarboxylating), EC 1.1.1.87, 1.1.1.286
   NAD + Isocitrate → CO2 + NADH + 2-Oxoglutarate  (cytosol)
   Genes: HFBJIN_01275
   KEGG R00709; MetaNetX MNXR100782

8. Isocitrate:NADP+ oxidoreductase (decarboxylating), EC 1.1.1.42
   NADP + Isocitrate ⇌ H+ + NADPH + Oxalosuccinate  (cytosol)
   Genes: HFBJIN_21360
   KEGG R01899; MetaNetX MNXR105340

9. oxalosuccinate carboxy-lyase (2-oxoglutarate-forming), EC 1.1.1.42
   H+ + Oxalosuccinate → CO2 + 2-Oxoglutarate  (cytosol)
   Genes: HFBJIN_21360
   KEGG R00268; MetaNetX MNXR105305

10. Isocitrate:NADP+ oxidoreductase, EC 1.1.1.42
   NADP + D-threo-Isocitric acid ⇌ H+ + NADPH + Oxalosuccinate  (cytosol)
   Genes: HFBJIN_21360

11. Isocitrate:NADP+ oxidoreductase, EC 1.1.1.42
   NADP + D-erythro-Isocitric acid ⇌ H+ + NADPH + Oxalosuccinate  (cytosol)
   Genes: HFBJIN_21360

12. isocitrate hydro-lyase (cis-aconitate-forming), EC 4.2.1.3, 4.2.1.4
   Isocitrate ⇌ H2O + cis-Aconitate  (cytosol)
   Genes: HFBJIN_00395
   KEGG R01900; MetaNetX MNXR95387

13. citrate hydro-lyase (cis-aconitate-forming), EC 4.2.1.3, 4.2.1.4
   Citrate ⇌ H2O + cis-Aconitate  (cytosol)
   Genes: HFBJIN_00395
   KEGG R01325; MetaNetX MNXR95386

14. isocitrate hydro-lyase (cis-aconitate-forming), EC 4.2.1.3, 4.2.1.4
   D-threo-Isocitric acid ⇌ H2O + cis-Aconitate  (cytosol)
   Genes: HFBJIN_00395

15. isocitrate hydro-lyase (cis-aconitate-forming), EC 4.2.1.3, 4.2.1.4
   D-erythro-Isocitric acid ⇌ H2O + cis-Aconitate  (cytosol)
   Genes: HFBJIN_00395

16. citrate hydroxymutase, EC 4.2.1.3, 4.2.1.4
   Citrate ⇌ D-threo-Isocitric acid  (cytosol)
   Genes: HFBJIN_00395

17. Isocitrate:NADP+ oxidoreductase (decarboxylating), EC 1.1.1.42
   NADP + D-threo-Isocitric acid → CO2 + 2-Oxoglutarate + NADPH  (cytosol)
   Genes: HFBJIN_21360

18. citrate hydroxymutase, EC 4.2.1.3, 4.2.1.4
   Citrate ⇌ D-erythro-Isocitric acid  (cytosol)
   Genes: HFBJIN_00395

19. Isocitrate:NADP+ oxidoreductase (decarboxylating), EC 1.1.1.42
   NADP + D-erythro-Isocitric acid → CO2 + 2-Oxoglutarate + NADPH  (cytosol)
   Genes: HFBJIN_21360

Genes: HFBJIN_04710, HFBJIN_21360, HFBJIN_00390, HFBJIN_01275, HFBJIN_00395, HFBJIN_21385